# 2-Oxocarboxylic acid metabolism - Pyrococcus sp. NA2
KEGG pathway pyn01210
Organism: Pyrococcus sp. NA2 (Prokaryotes > Archaea > Methanobacteriota > Pyrococcus)
Derived from the reference map by orthology, which does not show that the pathway is active here.
Class: Pathway map

2-Oxocarboxylic acids, also called 2-oxo acids and alpha-keto acids, are the most elementary set of metabolites that includes pyruvate (2-oxopropanoate), 2-oxobutanoate, oxaloacetate (2-oxosuccinate) and 2-oxoglutarate. This diagram illustrates the architecture of chain extension and modification reaction modules for 2-oxocarboxylic acids. The chain extension module RM001 is a tricarboxylic pathway where acetyl-CoA derived carbon is used to extend the chain length by one. The chain modification modules RM002 (including RM032) and RM033, together with a reductive amination step (RC00006 or RC00036), generate basic and branched-chain amino acids, respectively. The modification module RM030 is used in the biosynthesis of glucosinolates, a class of plant secondary metabolites, for conversion to oxime followed by addition of thio-glucose moiety. Furthermore, the chain extension from 2-oxoadipate to 2-oxosuberate is followed by coenzyme B biosynthesis in methonogenic archaea.

Citrate cycle, first carbon oxidation, oxaloacetate => 2-oxoglutarate (module M00010, complete in this genome):
(1) Oxaloacetate + Acetyl-CoA => Citrate. Citrate + CoA <=> Acetyl-CoA + H2O + Oxaloacetate (R00351, EC 2.3.3.1, 2.3.3.5). Catalysed by citrate synthase: PNA2_1609.
(2) Citrate => Isocitrate. Citrate <=> cis-Aconitate + H2O (R01325, EC 4.2.1.3). Catalysed by aconitate hydratase: PNA2_1607. Then: Isocitrate <=> cis-Aconitate + H2O (R01900, EC 4.2.1.3). Catalysed by aconitate hydratase: PNA2_1607. Alternatively: Citrate <=> Isocitrate (R01324, EC 4.2.1.3). Catalysed by aconitate hydratase: PNA2_1607.
(3) Isocitrate => 2-Oxoglutarate. Isocitrate + NADP+ <=> Oxalosuccinate + NADPH + H+ (R01899, EC 1.1.1.42). Catalysed by isocitrate dehydrogenase: PNA2_1608. Then: Oxalosuccinate <=> 2-Oxoglutarate + CO2 (R00268, EC 1.1.1.42). Catalysed by isocitrate dehydrogenase: PNA2_1608. Alternatively: Isocitrate + NADP+ <=> 2-Oxoglutarate + CO2 + NADPH + H+ (R00267, EC 1.1.1.42). Catalysed by isocitrate dehydrogenase: PNA2_1608. Alternatively: Isocitrate + NAD+ <=> 2-Oxoglutarate + CO2 + NADH + H+ (R00709, EC 1.1.1.286). Catalysed by isocitrate--homoisocitrate dehydrogenase: PNA2_0331.

Leucine biosynthesis, 2-oxoisovalerate => 2-oxoisocaproate (module M00432, complete in this genome):
(1) 3-Methyl-2-oxobutanoic acid + Acetyl-CoA => alpha-Isopropylmalate. alpha-Isopropylmalate + CoA <=> Acetyl-CoA + 3-Methyl-2-oxobutanoic acid + H2O (R01213, EC 2.3.3.13). Catalysed by 2-isopropylmalate synthase: PNA2_1340.
(2) alpha-Isopropylmalate => (2R,3S)-3-Isopropylmalate. alpha-Isopropylmalate <=> 2-Isopropylmaleate + H2O (R03968, EC 4.2.1.33). Catalysed by 3-isopropylmalate/(R)-2-methylmalate dehydratase large subunit: PNA2_0333, PNA2_1343; 3-isopropylmalate/(R)-2-methylmalate dehydratase small subunit: PNA2_0332, PNA2_1342. Then: (2R,3S)-3-Isopropylmalate <=> 2-Isopropylmaleate + H2O (R04001, EC 4.2.1.33). Catalysed by 3-isopropylmalate/(R)-2-methylmalate dehydratase large subunit: PNA2_0333, PNA2_1343; 3-isopropylmalate/(R)-2-methylmalate dehydratase small subunit: PNA2_0332, PNA2_1342.
(3) (2R,3S)-3-Isopropylmalate => 4-Methyl-2-oxopentanoate. (2R,3S)-3-Isopropylmalate + NAD+ <=> (2S)-2-Isopropyl-3-oxosuccinate + NADH + H+ (R04426, EC 1.1.1.85). Catalysed by 3-isopropylmalate dehydrogenase: PNA2_1341. Then: 4-Methyl-2-oxopentanoate + CO2 <=> (2S)-2-Isopropyl-3-oxosuccinate (R01652). Non-enzymatic.

Valine/isoleucine biosynthesis, pyruvate => valine / 2-oxobutanoate => isoleucine (module M00019, partly present):
(1) Pyruvate => (S)-2-Acetolactate. (S)-2-Acetolactate + CO2 <=> 2 Pyruvate (R00226, EC 2.2.1.6). Catalysed by acetolactate synthase I/II/III large subunit: PNA2_1346.
(2) (S)-2-Acetolactate <=> 3-Hydroxy-3-methyl-2-oxobutanoic acid (R05071, EC 1.1.1.86). Catalysed by ketol-acid reductoisomerase: PNA2_1345.
(3) 3-Hydroxy-3-methyl-2-oxobutanoic acid => (R)-2,3-Dihydroxy-3-methylbutanoate. (R)-2,3-Dihydroxy-3-methylbutanoate + NADP+ <=> 3-Hydroxy-3-methyl-2-oxobutanoic acid + NADPH + H+ (R04440, EC 1.1.1.86). Catalysed by ketol-acid reductoisomerase: PNA2_1345.
- Alternative to steps 2-3: (S)-2-Acetolactate => (R)-2,3-Dihydroxy-3-methylbutanoate. (R)-2,3-Dihydroxy-3-methylbutanoate + NADP+ <=> (S)-2-Acetolactate + NADPH + H+ (R04439, EC 1.1.1.86). Catalysed by ketol-acid reductoisomerase: PNA2_1345.
(4) (R)-2,3-Dihydroxy-3-methylbutanoate => 3-Methyl-2-oxobutanoic acid. (R)-2,3-Dihydroxy-3-methylbutanoate <=> 3-Methyl-2-oxobutanoic acid + H2O (R04441, EC 4.2.1.9). Catalysed by dihydroxy-acid dehydratase: PNA2_1339.
(5) 3-Methyl-2-oxobutanoic acid <=> L-Valine. Reaction R01214. No gene is listed for this step.
(6) New starting compound: 2-Oxobutanoate => (S)-2-Aceto-2-hydroxybutanoate. Pyruvate + 2-Oxobutanoate <=> (S)-2-Aceto-2-hydroxybutanoate + CO2 (R08648, EC 2.2.1.6). Catalysed by acetolactate synthase I/II/III large subunit: PNA2_1346.
(7) (S)-2-Aceto-2-hydroxybutanoate <=> (R)-3-Hydroxy-3-methyl-2-oxopentanoate (R05069, EC 1.1.1.86). Catalysed by ketol-acid reductoisomerase: PNA2_1345.
(8) (R)-3-Hydroxy-3-methyl-2-oxopentanoate => (R)-2,3-Dihydroxy-3-methylpentanoate. (R)-2,3-Dihydroxy-3-methylpentanoate + NADP+ <=> (R)-3-Hydroxy-3-methyl-2-oxopentanoate + NADPH + H+ (R05068, EC 1.1.1.86). Catalysed by ketol-acid reductoisomerase: PNA2_1345.
(9) (R)-2,3-Dihydroxy-3-methylpentanoate => (S)-3-Methyl-2-oxopentanoic acid. (R)-2,3-Dihydroxy-3-methylpentanoate <=> (S)-3-Methyl-2-oxopentanoic acid + H2O (R05070, EC 4.2.1.9). Catalysed by dihydroxy-acid dehydratase: PNA2_1339.
(10) (S)-3-Methyl-2-oxopentanoic acid <=> L-Isoleucine. Reaction R02199. No gene is listed for this step.

Lysine biosynthesis, mediated by LysW, 2-aminoadipate => lysine (module M00031, partly present):
(1) L-2-Aminoadipate => LysW-gamma-L-alpha-aminoadipate. Reaction R09775. No gene is listed for this step.
(2) LysW-gamma-L-alpha-aminoadipate => LysW-gamma-L-alpha-aminoadipyl 6-phosphate. LysW-gamma-L-alpha-aminoadipate + ATP <=> LysW-gamma-L-alpha-aminoadipyl 6-phosphate + ADP (R09776, EC 2.7.2.17). Catalysed by [amino group carrier protein]-L-2-aminoadipate/L-glutamate 6-kinase: PNA2_0327.
(3) LysW-gamma-L-alpha-aminoadipyl 6-phosphate => LysW-gamma-L-alpha-aminoadipate 6-semialdehyde. LysW-gamma-L-alpha-aminoadipyl 6-phosphate + NADPH + H+ <=> LysW-gamma-L-alpha-aminoadipate 6-semialdehyde + NADP+ + Orthophosphate (R09777, EC 1.2.1.103). Catalysed by [amino group carrier protein]-6-phospho-L-2-aminoadipate/5-phospho-L-glutamate reductase: PNA2_0328.
(4) LysW-gamma-L-alpha-aminoadipate 6-semialdehyde => LysW-gamma-L-lysine. LysW-gamma-L-alpha-aminoadipate 6-semialdehyde + L-Glutamate <=> LysW-gamma-L-lysine + 2-Oxoglutarate (R09778, EC 2.6.1.118). Catalysed by [amino-group carrier protein]-gamma-(L-lysyl/L-ornithyl)-L-glutamate aminotransferase: PNA2_0326.
(5) LysW-gamma-L-lysine => L-Lysine. LysW-gamma-L-lysine + H2O <=> L-Lysine + alpha-Aminoadipate carrier protein LysW (R09779, EC 3.5.1.130). Catalysed by [amino group carrier protein]-lysine/ornithine hydrolase: PNA2_0325.

Ornithine biosynthesis, mediated by LysW, glutamate => ornithine (module M00763, partly present):
(1) L-Glutamate => LysW-L-glutamate. Reaction R10929. No gene is listed for this step.
(2) LysW-L-glutamate => LysW-L-glutamyl 5-phosphate. LysW-L-glutamate + ATP <=> LysW-L-glutamyl 5-phosphate + ADP (R10930, EC 2.7.2.19). Catalysed by [amino group carrier protein]-L-2-aminoadipate/L-glutamate 6-kinase: PNA2_0327.
(3) LysW-L-glutamyl 5-phosphate => LysW-L-glutamate 5-semialdehyde. LysW-L-glutamyl 5-phosphate + NADPH + H+ <=> LysW-L-glutamate 5-semialdehyde + NADP+ + Orthophosphate (R10931, EC 1.2.1.106). Catalysed by [amino group carrier protein]-6-phospho-L-2-aminoadipate/5-phospho-L-glutamate reductase: PNA2_0328.
(4) LysW-L-glutamate 5-semialdehyde => LysW-L-ornithine. LysW-L-glutamate 5-semialdehyde + L-Glutamate <=> LysW-L-ornithine + 2-Oxoglutarate (R10932, EC 2.6.1.-). Catalysed by [amino-group carrier protein]-gamma-(L-lysyl/L-ornithyl)-L-glutamate aminotransferase: PNA2_0326.
(5) LysW-L-ornithine => L-Ornithine. LysW-L-ornithine + H2O <=> L-Ornithine + alpha-Aminoadipate carrier protein LysW (R10933, EC 3.5.1.132). Catalysed by [amino group carrier protein]-lysine/ornithine hydrolase: PNA2_0325.

Isoleucine biosynthesis, pyruvate => 2-oxobutanoate (module M00535, partly present):
(1) Pyruvate => (R)-2-Methylmalate. Reaction R07399. No gene is listed for this step.
(2) (R)-2-Methylmalate => 2-Methylmaleate. (R)-2-Methylmalate <=> 2-Methylmaleate + H2O (R03896, EC 4.2.1.35). Catalysed by 3-isopropylmalate/(R)-2-methylmalate dehydratase large subunit: PNA2_0333, PNA2_1343; 3-isopropylmalate/(R)-2-methylmalate dehydratase small subunit: PNA2_0332, PNA2_1342.
(3) 2-Methylmaleate => D-erythro-3-Methylmalate. 2-Methylmaleate + H2O <=> D-erythro-3-Methylmalate (R03898, EC 4.2.1.35). Catalysed by 3-isopropylmalate/(R)-2-methylmalate dehydratase large subunit: PNA2_0333, PNA2_1343; 3-isopropylmalate/(R)-2-methylmalate dehydratase small subunit: PNA2_0332, PNA2_1342.
(4) D-erythro-3-Methylmalate => 2-Oxobutanoate. 2-Oxobutanoate + CO2 + NADH + H+ <=> D-erythro-3-Methylmalate + NAD+ (R00994, EC 1.1.1.85). Catalysed by 3-isopropylmalate dehydrogenase: PNA2_1341.

Further reactions:
- Homoisocitrate => 2-Oxoadipate. Homoisocitrate + NAD+ <=> 2-Oxoadipate + CO2 + NADH + H+ (R01934, EC 1.1.1.286). Catalysed by isocitrate--homoisocitrate dehydrogenase: PNA2_0331.
- N-Acetylornithine => L-Ornithine. N-Acetylornithine + H2O <=> Acetate + L-Ornithine (R00669, EC 3.5.1.16). Catalysed by acetylornithine deacetylase: PNA2_1763.
- L-Aspartate => 4-Phospho-L-aspartate. ATP + L-Aspartate <=> ADP + 4-Phospho-L-aspartate (R00480, EC 2.7.2.4). Catalysed by aspartate kinase: PNA2_1710, PNA2_1711.
- 4-Phospho-L-aspartate => L-Aspartate 4-semialdehyde. L-Aspartate 4-semialdehyde + Orthophosphate + NADP+ <=> 4-Phospho-L-aspartate + NADPH + H+ (R02291, EC 1.2.1.11). Catalysed by aspartate-semialdehyde dehydrogenase: PNA2_1707.
- 2-Oxoglutarate <=> L-Glutamate. L-Alanine + 2-Oxoglutarate <=> Pyruvate + L-Glutamate (R00258, EC 2.6.1.2). Catalysed by alanine-synthesizing transaminase: PNA2_1901.
- Links 2-Oxoglutarate + L-Phenylalanine and L-Glutamate + Phenylpyruvate. L-Phenylalanine + 2-Oxoglutarate <=> Phenylpyruvate + L-Glutamate (R00694, EC 2.6.1.1). Catalysed by aspartate aminotransferase: PNA2_1412.
- Links 2-Oxoglutarate + L-Tyrosine and L-Glutamate + 3-(4-Hydroxyphenyl)pyruvate. L-Tyrosine + 2-Oxoglutarate <=> 3-(4-Hydroxyphenyl)pyruvate + L-Glutamate (R00734, EC 2.6.1.1). Catalysed by aspartate aminotransferase: PNA2_1412.
- 2-Oxoglutarate => Succinyl-CoA. 2 Reduced ferredoxin + Succinyl-CoA + CO2 + 2 H+ <=> 2 Oxidized ferredoxin + 2-Oxoglutarate + CoA (R01197, EC 1.2.7.11, 1.2.7.3). Catalysed by 2-oxoglutarate/2-oxoacid ferredoxin oxidoreductase subunit alpha: PNA2_0253, PNA2_0256; 2-oxoglutarate/2-oxoacid ferredoxin oxidoreductase subunit beta: PNA2_0252, PNA2_0255; 2-oxoglutarate ferredoxin oxidoreductase subunit delta: PNA2_0257; 2-oxoglutarate ferredoxin oxidoreductase subunit gamma: PNA2_0251, PNA2_0254.
- Homoisocitrate => Oxaloglutarate. Homoisocitrate + NAD+ <=> Oxaloglutarate + NADH + H+ (R04862, EC 1.1.1.286). Catalysed by isocitrate--homoisocitrate dehydrogenase: PNA2_0331.
- Oxaloglutarate => 2-Oxoadipate. Oxaloglutarate <=> 2-Oxoadipate + CO2 (R01936, EC 1.1.1.286). Catalysed by isocitrate--homoisocitrate dehydrogenase: PNA2_0331.
- 2-Oxoadipate <=> L-2-Aminoadipate. L-2-Aminoadipate + 2-Oxoglutarate <=> 2-Oxoadipate + L-Glutamate (R01939, EC 2.6.1.39). Catalysed by 2-aminoadipate transaminase: PNA2_0723.
- Pyruvate => Acetyl-CoA. 2 Reduced ferredoxin + Acetyl-CoA + CO2 + 2 H+ <=> 2 Oxidized ferredoxin + Pyruvate + CoA (R01196, EC 1.2.7.1, 1.2.7.11). Catalysed by pyruvate ferredoxin oxidoreductase alpha subunit: PNA2_1297; pyruvate ferredoxin oxidoreductase beta subunit: PNA2_1298; pyruvate ferredoxin oxidoreductase delta subunit: PNA2_1296; 2-oxoglutarate/2-oxoacid ferredoxin oxidoreductase subunit alpha: PNA2_0253, PNA2_0256; 2-oxoglutarate/2-oxoacid ferredoxin oxidoreductase subunit beta: PNA2_0252, PNA2_0255; 2-oxoisovalerate/pyruvate ferredoxin oxidoreductase gamma subunit: PNA2_1292.
- 3-Methyl-2-oxobutanoic acid => 2-Methylpropanoyl-CoA. 3-Methyl-2-oxobutanoic acid + CoA + 2 Oxidized ferredoxin <=> 2-Methylpropanoyl-CoA + CO2 + 2 Reduced ferredoxin + H+ (R07160, EC 1.2.7.7). Catalysed by 2-oxoisovalerate ferredoxin oxidoreductase alpha subunit: PNA2_1294; 2-oxoisovalerate ferredoxin oxidoreductase beta subunit: PNA2_1295; 2-oxoisovalerate ferredoxin oxidoreductase delta subunit: PNA2_1293; 2-oxoisovalerate/pyruvate ferredoxin oxidoreductase gamma subunit: PNA2_1292.
- 2-Oxobutanoate => Propanoyl-CoA. 2 Oxidized ferredoxin + 2-Oxobutanoate + CoA <=> 2 Reduced ferredoxin + Propanoyl-CoA + CO2 + 2 H+ (R01199, EC 1.2.7.1). Catalysed by pyruvate ferredoxin oxidoreductase alpha subunit: PNA2_1297; pyruvate ferredoxin oxidoreductase beta subunit: PNA2_1298; pyruvate ferredoxin oxidoreductase delta subunit: PNA2_1296; 2-oxoisovalerate/pyruvate ferredoxin oxidoreductase gamma subunit: PNA2_1292.
- (S)-3-Methyl-2-oxopentanoic acid => (S)-2-Methylbutanoyl-CoA. (S)-3-Methyl-2-oxopentanoic acid + CoA + 2 Oxidized ferredoxin <=> (S)-2-Methylbutanoyl-CoA + CO2 + 2 Reduced ferredoxin + H+ (R08567, EC 1.2.7.7). Catalysed by 2-oxoisovalerate ferredoxin oxidoreductase alpha subunit: PNA2_1294; 2-oxoisovalerate ferredoxin oxidoreductase beta subunit: PNA2_1295; 2-oxoisovalerate ferredoxin oxidoreductase delta subunit: PNA2_1293; 2-oxoisovalerate/pyruvate ferredoxin oxidoreductase gamma subunit: PNA2_1292.
- Oxaloacetate <=> L-Aspartate. L-Aspartate + 2-Oxoglutarate <=> Oxaloacetate + L-Glutamate (R00355, EC 2.6.1.1). Catalysed by aspartate aminotransferase: PNA2_1412.
- alpha-Isopropylmalate => (2R,3S)-3-Isopropylmalate. (2R,3S)-3-Isopropylmalate <=> alpha-Isopropylmalate (R10170, EC 4.2.1.33). Catalysed by 3-isopropylmalate/(R)-2-methylmalate dehydratase large subunit: PNA2_0333, PNA2_1343; 3-isopropylmalate/(R)-2-methylmalate dehydratase small subunit: PNA2_0332, PNA2_1342.
- (2R,3S)-3-Isopropylmalate => 4-Methyl-2-oxopentanoate. (2R,3S)-3-Isopropylmalate + NAD+ <=> 4-Methyl-2-oxopentanoate + CO2 + NADH + H+ (R10052, EC 1.1.1.85). Catalysed by 3-isopropylmalate dehydrogenase: PNA2_1341.
- 4-Methyl-2-oxopentanoate => 3-Methylbutanoyl-CoA. 4-Methyl-2-oxopentanoate + CoA + 2 Oxidized ferredoxin <=> 3-Methylbutanoyl-CoA + CO2 + 2 Reduced ferredoxin + H+ (R08566, EC 1.2.7.7). Catalysed by 2-oxoisovalerate ferredoxin oxidoreductase alpha subunit: PNA2_1294; 2-oxoisovalerate ferredoxin oxidoreductase beta subunit: PNA2_1295; 2-oxoisovalerate ferredoxin oxidoreductase delta subunit: PNA2_1293; 2-oxoisovalerate/pyruvate ferredoxin oxidoreductase gamma subunit: PNA2_1292.
- L-Alanine <=> Pyruvate. L-Alanine + Glyoxylate <=> Pyruvate + Glycine (R00369, EC 2.6.1.-). Catalysed by 2-aminoadipate transaminase: PNA2_0723; glyoxylate aminotransferase: PNA2_1901.
- 2-(2'-Methylthio)ethylmalic acid <=> 3-(2'-Methylthio)ethylmalic acid (R08620, EC 4.2.1.170). Catalysed by 3-isopropylmalate/(R)-2-methylmalate dehydratase large subunit: PNA2_0333, PNA2_1343.
- 2-(3'-Methylthio)propylmalic acid <=> 3-(3'-Methylthio)propylmalic acid (R08624, EC 4.2.1.170). Catalysed by 3-isopropylmalate/(R)-2-methylmalate dehydratase large subunit: PNA2_0333, PNA2_1343.
- 2-(4'-Methylthio)butylmalic acid <=> 3-(4'-Methylthio)butylmalic acid (R08628, EC 4.2.1.170). Catalysed by 3-isopropylmalate/(R)-2-methylmalate dehydratase large subunit: PNA2_0333, PNA2_1343.
- 2-(5'-Methylthio)pentylmalic acid <=> 3-(5'-Methylthio)pentylmalic acid (R08634, EC 4.2.1.170). Catalysed by 3-isopropylmalate/(R)-2-methylmalate dehydratase large subunit: PNA2_0333, PNA2_1343.
- 2-(6'-Methylthio)hexylmalic acid <=> 3-(6'-Methylthio)hexylmalic acid (R08641, EC 4.2.1.170). Catalysed by 3-isopropylmalate/(R)-2-methylmalate dehydratase large subunit: PNA2_0333, PNA2_1343.
- 2-(7'-Methylthio)heptylmalic acid <=> 3-(7'-Methylthio)heptylmalic acid (R08645, EC 4.2.1.170). Catalysed by 3-isopropylmalate/(R)-2-methylmalate dehydratase large subunit: PNA2_0333, PNA2_1343.

Modules complete in this genome:
- Citrate cycle, first carbon oxidation, oxaloacetate => 2-oxoglutarate (M00010)
- Leucine biosynthesis, 2-oxoisovalerate => 2-oxoisocaproate (M00432)
- Pyruvate oxidation, pyruvate => acetyl-CoA (M00307)

Related pathways:
- Citrate cycle (TCA cycle); Arginine biosynthesis; Alanine, aspartate and glutamate metabolism; Glycine, serine and threonine metabolism; Cysteine and methionine metabolism; Valine, leucine and isoleucine biosynthesis; Lysine biosynthesis; Pyruvate metabolism; Propanoate metabolism; Methane metabolism
